A KEGG organism pathway
Organism: Corynebacterium glutamicum MB001 (Prokaryotes > Bacteria > Actinomycetota > Corynebacterium)
Projected from a reference pathway through KEGG orthologs, so not all of it need apply to this organism.

[Reaction sequence 1 (genes listed for only part of it)]
(1) Nitrate => Nitrite. Nitrite + Acceptor + H2O <=> Nitrate + Reduced acceptor (R00798, EC 1.7.99.-). Catalysed by nitrate reductase / nitrite oxidoreductase, alpha subunit: narG (cgp_1344); nitrate reductase / nitrite oxidoreductase, beta subunit: narH (cgp_1343); nitrate reductase gamma subunit: narI (cgp_1341).
(2) Nitrite => Nitric oxide. Nitric oxide + H2O + Ferricytochrome c <=> Nitrite + Ferrocytochrome c + H+ (R00783, EC 1.7.2.1). Catalysed by nitrite reductase (NO-forming): cgp_3242. Alternatively: Nitric oxide + H2O + Oxidized azurin <=> Nitrite + Reduced azurin + H+ (R00785, EC 1.7.2.1). Catalysed by nitrite reductase (NO-forming): cgp_3242.
(3) Nitric oxide => Nitrous oxide. Reaction R00294. No gene is listed for this step.
(4) Nitrous oxide => Nitrogen. Reaction R02804. No gene is listed for this step.

[Further reactions]
- Nitrate => Nitrite. Nitrate + Hydroquinone <=> Nitrite + Quinone + H2O (R09497, EC 1.7.5.1). Catalysed by nitrate reductase / nitrite oxidoreductase, alpha subunit: narG; nitrate reductase / nitrite oxidoreductase, beta subunit: narH; nitrate reductase gamma subunit: narI.

This pathway is Nitrogen cycle - Corynebacterium glutamicum MB001.
KEGG pathway cgm01310
Class: Pathway map
